A KEGG organism pathway
Organism: Sphingobacterium psychroaquaticum (Prokaryotes > Bacteria > Bacteroidota > Sphingobacterium) (part 1 of 2)
Projected from a reference pathway through KEGG orthologs, so not all of it need apply to this organism.

## Reaction sequence 1
Step 1: Pyruvate <=> (S)-2-Acetolactate. (S)-2-Acetolactate + CO2 <=> 2 Pyruvate (R00226, EC 2.2.1.6). Catalysed by acetolactate synthase I/II/III large subunit: ilvB (E2P86_01615), E2P86_09260; acetolactate synthase I/III small subunit: ilvN (E2P86_01610).
Step 2: (S)-2-Acetolactate <=> 3-Hydroxy-3-methyl-2-oxobutanoic acid (R05071, EC 1.1.1.86). Catalysed by ketol-acid reductoisomerase: ilvC (E2P86_01600).
Step 3: 3-Hydroxy-3-methyl-2-oxobutanoic acid <=> (R)-2,3-Dihydroxy-3-methylbutanoate. (R)-2,3-Dihydroxy-3-methylbutanoate + NADP+ <=> 3-Hydroxy-3-methyl-2-oxobutanoic acid + NADPH + H+ (R04440, EC 1.1.1.86). Catalysed by ketol-acid reductoisomerase: ilvC.
Alternative to steps 2-3: (S)-2-Acetolactate => (R)-2,3-Dihydroxy-3-methylbutanoate. (R)-2,3-Dihydroxy-3-methylbutanoate + NADP+ <=> (S)-2-Acetolactate + NADPH + H+ (R04439, EC 1.1.1.86). Catalysed by ketol-acid reductoisomerase: ilvC.
Step 4: (R)-2,3-Dihydroxy-3-methylbutanoate <=> 3-Methyl-2-oxobutanoic acid. (R)-2,3-Dihydroxy-3-methylbutanoate <=> 3-Methyl-2-oxobutanoic acid + H2O (R04441, EC 4.2.1.9). Catalysed by dihydroxy-acid dehydratase: ilvD (E2P86_01620).
Step 5: 3-Methyl-2-oxobutanoic acid <=> L-Valine. L-Valine + 2-Oxoglutarate <=> 3-Methyl-2-oxobutanoic acid + L-Glutamate (R01214, EC 2.6.1.42). Catalysed by branched-chain amino acid aminotransferase: E2P86_01625, E2P86_14645.
Step 6: New starting compound: 2-Oxobutanoate <=> (S)-2-Aceto-2-hydroxybutanoate. Pyruvate + 2-Oxobutanoate <=> (S)-2-Aceto-2-hydroxybutanoate + CO2 (R08648, EC 2.2.1.6). Catalysed by acetolactate synthase I/II/III large subunit: ilvB, E2P86_09260; acetolactate synthase I/III small subunit: ilvN.
Step 7: (S)-2-Aceto-2-hydroxybutanoate <=> (R)-3-Hydroxy-3-methyl-2-oxopentanoate (R05069, EC 1.1.1.86). Catalysed by ketol-acid reductoisomerase: ilvC.
Step 8: (R)-3-Hydroxy-3-methyl-2-oxopentanoate <=> (R)-2,3-Dihydroxy-3-methylpentanoate. (R)-2,3-Dihydroxy-3-methylpentanoate + NADP+ <=> (R)-3-Hydroxy-3-methyl-2-oxopentanoate + NADPH + H+ (R05068, EC 1.1.1.86). Catalysed by ketol-acid reductoisomerase: ilvC.
Step 9: (R)-2,3-Dihydroxy-3-methylpentanoate <=> (S)-3-Methyl-2-oxopentanoic acid. (R)-2,3-Dihydroxy-3-methylpentanoate <=> (S)-3-Methyl-2-oxopentanoic acid + H2O (R05070, EC 4.2.1.9). Catalysed by dihydroxy-acid dehydratase: ilvD.
Step 10: (S)-3-Methyl-2-oxopentanoic acid <=> L-Isoleucine. L-Isoleucine + 2-Oxoglutarate <=> (S)-3-Methyl-2-oxopentanoic acid + L-Glutamate (R02199, EC 2.6.1.42). Catalysed by branched-chain amino acid aminotransferase: E2P86_01625, E2P86_14645.

## Reaction sequence 2
Step 1: 5-Phospho-alpha-D-ribose 1-diphosphate <=> 1-(5-Phospho-D-ribosyl)-ATP. 1-(5-Phospho-D-ribosyl)-ATP + Diphosphate <=> ATP + 5-Phospho-alpha-D-ribose 1-diphosphate (R01071, EC 2.4.2.17). Catalysed by ATP phosphoribosyltransferase: E2P86_09120.
Step 2: 1-(5-Phospho-D-ribosyl)-ATP <=> Phosphoribosyl-AMP. 1-(5-Phospho-D-ribosyl)-ATP + H2O <=> Phosphoribosyl-AMP + Diphosphate (R04035, EC 3.6.1.31). Catalysed by phosphoribosyl-AMP cyclohydrolase / phosphoribosyl-ATP pyrophosphohydrolase: E2P86_02425.
Step 3: Phosphoribosyl-AMP <=> 5-(5-Phospho-D-ribosylaminoformimino)-1-(5-phosphoribosyl)-imidazole-4-carboxamide. Phosphoribosyl-AMP + H2O <=> 5-(5-Phospho-D-ribosylaminoformimino)-1-(5-phosphoribosyl)-imidazole-4-carboxamide (R04037, EC 3.5.4.19). Catalysed by phosphoribosyl-AMP cyclohydrolase / phosphoribosyl-ATP pyrophosphohydrolase: E2P86_02425.
Step 4: 5-(5-Phospho-D-ribosylaminoformimino)-1-(5-phosphoribosyl)-imidazole-4-carboxamide <=> N-(5'-Phospho-D-1'-ribulosylformimino)-5-amino-1-(5''-phospho-D-ribosyl)-4-imidazolecarboxamide (R04640, EC 5.3.1.16). Catalysed by phosphoribosylformimino-5-aminoimidazole carboxamide ribotide isomerase: E2P86_02415.
Step 5: N-(5'-Phospho-D-1'-ribulosylformimino)-5-amino-1-(5''-phospho-D-ribosyl)-4-imidazolecarboxamide <=> D-erythro-1-(Imidazol-4-yl)glycerol 3-phosphate. N-(5'-Phospho-D-1'-ribulosylformimino)-5-amino-1-(5''-phospho-D-ribosyl)-4-imidazolecarboxamide + L-Glutamine <=> D-erythro-1-(Imidazol-4-yl)glycerol 3-phosphate + 1-(5'-Phosphoribosyl)-5-amino-4-imidazolecarboxamide + L-Glutamate (R04558, EC 4.3.2.10). Catalysed by imidazole glycerol-phosphate synthase subunit HisF: hisF (E2P86_02420); imidazole glycerol-phosphate synthase subunit HisH: hisH (E2P86_02410).
Step 6: D-erythro-1-(Imidazol-4-yl)glycerol 3-phosphate <=> 3-(Imidazol-4-yl)-2-oxopropyl phosphate. D-erythro-1-(Imidazol-4-yl)glycerol 3-phosphate <=> 3-(Imidazol-4-yl)-2-oxopropyl phosphate + H2O (R03457, EC 4.2.1.19). Catalysed by imidazoleglycerol-phosphate dehydratase / histidinol-phosphatase: hisB (E2P86_02405).
Step 7: 3-(Imidazol-4-yl)-2-oxopropyl phosphate <=> L-Histidinol phosphate. L-Histidinol phosphate + 2-Oxoglutarate <=> 3-(Imidazol-4-yl)-2-oxopropyl phosphate + L-Glutamate (R03243, EC 2.6.1.9). Catalysed by histidinol-phosphate aminotransferase: hisC (E2P86_02400).
Step 8: L-Histidinol phosphate <=> L-Histidinol. L-Histidinol phosphate + H2O <=> L-Histidinol + Orthophosphate (R03013, EC 3.1.3.15). Catalysed by imidazoleglycerol-phosphate dehydratase / histidinol-phosphatase: hisB.
Step 9: L-Histidinol <=> L-Histidinal. L-Histidinol + NAD+ <=> L-Histidinal + NADH + H+ (R03012, EC 1.1.1.23). Catalysed by histidinol dehydrogenase: hisD (E2P86_09115).
Step 10: L-Histidinal <=> L-Histidine. L-Histidinal + H2O + NAD+ <=> L-Histidine + NADH + H+ (R01163, EC 1.1.1.23). Catalysed by histidinol dehydrogenase: hisD.

## Reaction sequence 3
Step 1: L-Glutamate <=> L-Glutamyl-tRNA(Glu). tRNA(Glu) + L-Glutamate + ATP <=> L-Glutamyl-tRNA(Glu) + Diphosphate + AMP (R05578, EC 6.1.1.17). Catalysed by glutamyl-tRNA synthetase: E2P86_00800.
Step 2: L-Glutamyl-tRNA(Glu) <=> (S)-4-Amino-5-oxopentanoate. L-Glutamyl-tRNA(Glu) + NADPH + H+ <=> (S)-4-Amino-5-oxopentanoate + tRNA(Glu) + NADP+ (R04109, EC 1.2.1.70). Catalysed by glutamyl-tRNA reductase: hemA (E2P86_15780).
Step 3: (S)-4-Amino-5-oxopentanoate <=> 5-Aminolevulinate. 5-Aminolevulinate <=> (S)-4-Amino-5-oxopentanoate (R02272, EC 5.4.3.8). Catalysed by glutamate-1-semialdehyde 2,1-aminomutase: hemL (E2P86_03785), E2P86_07385, hemL (E2P86_15795).
Step 4: 5-Aminolevulinate <=> Porphobilinogen. 2 5-Aminolevulinate <=> Porphobilinogen + 2 H2O (R00036, EC 4.2.1.24). Catalysed by porphobilinogen synthase: hemB (E2P86_15790).
Step 5: Porphobilinogen <=> Hydroxymethylbilane. 4 Porphobilinogen + H2O <=> Hydroxymethylbilane + 4 Ammonia (R00084, EC 2.5.1.61). Catalysed by hydroxymethylbilane synthase: hemC (E2P86_15785).
Step 6: Hydroxymethylbilane <=> Uroporphyrinogen III. Hydroxymethylbilane <=> Uroporphyrinogen III + H2O (R03165, EC 4.2.1.75). Catalysed by uroporphyrinogen-III synthase: E2P86_01375.
Step 7: Uroporphyrinogen III <=> Coproporphyrinogen III. Uroporphyrinogen III <=> Coproporphyrinogen III + 4 CO2 (R03197, EC 4.1.1.37). Catalysed by uroporphyrinogen decarboxylase: hemE (E2P86_04080).
Step 8: Coproporphyrinogen III <=> Protoporphyrinogen IX. Coproporphyrinogen III + Oxygen <=> Protoporphyrinogen IX + 2 CO2 + 2 H2O (R03220, EC 1.3.3.3). Catalysed by coproporphyrinogen III oxidase: hemF (E2P86_09245). Alternatively: Coproporphyrinogen III + 2 S-Adenosyl-L-methionine <=> Protoporphyrinogen IX + 2 CO2 + 2 L-Methionine + 2 5'-Deoxyadenosine (R06895, EC 1.3.98.3). Catalysed by oxygen-independent coproporphyrinogen III oxidase: hemN (E2P86_14085).
Step 9: Protoporphyrinogen IX => Protoporphyrin. Protoporphyrinogen IX + 3 Acceptor <=> Protoporphyrin + 3 Reduced acceptor (R12605, EC 1.3.99.-). Catalysed by protoporphyrinogen IX oxidase: hemJ (E2P86_04085).
Step 10: Protoporphyrin <=> Heme. Protoporphyrin + Fe2+ <=> Heme + 2 H+ (R00310, EC 4.98.1.1). Catalysed by protoporphyrin/coproporphyrin ferrochelatase: E2P86_01350.

## Reaction sequence 4
Step 1: L-Aspartate <=> 4-Phospho-L-aspartate. ATP + L-Aspartate <=> ADP + 4-Phospho-L-aspartate (R00480, EC 2.7.2.4). Catalysed by aspartate kinase: E2P86_08395, E2P86_09230; bifunctional aspartokinase / homoserine dehydrogenase 1: thrA (E2P86_14445).
Step 2: 4-Phospho-L-aspartate <=> L-Aspartate 4-semialdehyde. L-Aspartate 4-semialdehyde + Orthophosphate + NADP+ <=> 4-Phospho-L-aspartate + NADPH + H+ (R02291, EC 1.2.1.11). Catalysed by aspartate-semialdehyde dehydrogenase: E2P86_00415.
Step 3: L-Aspartate 4-semialdehyde <=> (2S,4S)-4-Hydroxy-2,3,4,5-tetrahydrodipicolinate. L-Aspartate 4-semialdehyde + Pyruvate <=> (2S,4S)-4-Hydroxy-2,3,4,5-tetrahydrodipicolinate + H2O (R10147, EC 4.3.3.7). Catalysed by 4-hydroxy-tetrahydrodipicolinate synthase: E2P86_05660, E2P86_10685.
Step 4: (2S,4S)-4-Hydroxy-2,3,4,5-tetrahydrodipicolinate <=> 2,3,4,5-Tetrahydrodipicolinate. 2,3,4,5-Tetrahydrodipicolinate + NAD+ + H2O <=> (2S,4S)-4-Hydroxy-2,3,4,5-tetrahydrodipicolinate + NADH + H+ (R04198, EC 1.17.1.8). Catalysed by 4-hydroxy-tetrahydrodipicolinate reductase: dapB (E2P86_00740). Alternatively: 2,3,4,5-Tetrahydrodipicolinate + NADP+ + H2O <=> (2S,4S)-4-Hydroxy-2,3,4,5-tetrahydrodipicolinate + NADPH + H+ (R04199, EC 1.17.1.8). Catalysed by 4-hydroxy-tetrahydrodipicolinate reductase: dapB.
Step 5: 2,3,4,5-Tetrahydrodipicolinate <=> LL-2,6-Diaminoheptanedioate. LL-2,6-Diaminoheptanedioate + 2-Oxoglutarate <=> 2,3,4,5-Tetrahydrodipicolinate + L-Glutamate + H2O (R07613, EC 2.6.1.83). Catalysed by LL-diaminopimelate aminotransferase: E2P86_09130.
Step 6: LL-2,6-Diaminoheptanedioate <=> meso-2,6-Diaminoheptanedioate (R02735, EC 5.1.1.7). Catalysed by diaminopimelate epimerase: E2P86_00700.
Step 7: meso-2,6-Diaminoheptanedioate <=> L-Lysine. meso-2,6-Diaminoheptanedioate <=> L-Lysine + CO2 (R00451, EC 4.1.1.20). Catalysed by diaminopimelate decarboxylase: lysA (E2P86_09235).

## Reaction sequence 5
Step 1: Chorismate <=> Anthranilate. Chorismate + Ammonia <=> Anthranilate + Pyruvate + H2O (R00985, EC 4.1.3.27). Catalysed by anthranilate synthase component I: E2P86_16055; anthranilate synthase component II: E2P86_16065. Alternatively: Chorismate + L-Glutamine <=> Anthranilate + Pyruvate + L-Glutamate (R00986, EC 4.1.3.27). Catalysed by anthranilate synthase component I: E2P86_16055; anthranilate synthase component II: E2P86_16065.
Step 2: Anthranilate <=> N-(5-Phospho-D-ribosyl)anthranilate. N-(5-Phospho-D-ribosyl)anthranilate + Diphosphate <=> Anthranilate + 5-Phospho-alpha-D-ribose 1-diphosphate (R01073, EC 2.4.2.18). Catalysed by anthranilate phosphoribosyltransferase: trpD (E2P86_15035).
Step 3: N-(5-Phospho-D-ribosyl)anthranilate <=> 1-(2-Carboxyphenylamino)-1-deoxy-D-ribulose 5-phosphate (R03509, EC 5.3.1.24). Catalysed by phosphoribosylanthranilate isomerase: E2P86_15040.
Step 4: 1-(2-Carboxyphenylamino)-1-deoxy-D-ribulose 5-phosphate <=> Indoleglycerol phosphate. 1-(2-Carboxyphenylamino)-1-deoxy-D-ribulose 5-phosphate <=> Indoleglycerol phosphate + CO2 + H2O (R03508, EC 4.1.1.48). Catalysed by indole-3-glycerol phosphate synthase: trpC (E2P86_16070).
Step 5: Indoleglycerol phosphate <=> L-Tryptophan. L-Serine + Indoleglycerol phosphate <=> L-Tryptophan + D-Glyceraldehyde 3-phosphate + H2O (R02722, EC 4.2.1.20). Catalysed by tryptophan synthase alpha chain: E2P86_15050; tryptophan synthase beta chain: trpB (E2P86_15045).

## Reaction sequence 6
Step 1: L-Aspartate <=> 4-Phospho-L-aspartate. Reaction R00480 (E2P86_08395, E2P86_09230, thrA), as in step 1 of reaction sequence 4.
Step 2: 4-Phospho-L-aspartate <=> L-Aspartate 4-semialdehyde. Reaction R02291 (E2P86_00415), as in step 2 of reaction sequence 4.
Step 3: L-Aspartate 4-semialdehyde <=> L-Homoserine. L-Homoserine + NAD+ <=> L-Aspartate 4-semialdehyde + NADH + H+ (R01773, EC 1.1.1.3). Catalysed by homoserine dehydrogenase: E2P86_06825; bifunctional aspartokinase / homoserine dehydrogenase 1: thrA. Alternatively: L-Homoserine + NADP+ <=> L-Aspartate 4-semialdehyde + NADPH + H+ (R01775, EC 1.1.1.3). Catalysed by homoserine dehydrogenase: E2P86_06825; bifunctional aspartokinase / homoserine dehydrogenase 1: thrA.
Step 4: L-Homoserine <=> O-Phospho-L-homoserine. ATP + L-Homoserine <=> ADP + O-Phospho-L-homoserine (R01771, EC 2.7.1.39). Catalysed by homoserine kinase: E2P86_14440.
Step 5: O-Phospho-L-homoserine <=> L-Threonine. O-Phospho-L-homoserine + H2O <=> L-Threonine + Orthophosphate (R01466, EC 4.2.3.1). Catalysed by threonine synthase: thrC (E2P86_14435).

## Reaction sequence 7 (genes listed for only part of it)
Step 1: Geranylgeranyl diphosphate <=> Prephytoene diphosphate. 2 Geranylgeranyl diphosphate <=> Diphosphate + Prephytoene diphosphate (R02065, EC 2.5.1.32). Catalysed by 15-cis-phytoene synthase: E2P86_10965.
Step 2: Prephytoene diphosphate <=> 15-cis-Phytoene. Prephytoene diphosphate <=> Diphosphate + 15-cis-Phytoene (R04218, EC 2.5.1.32). Catalysed by 15-cis-phytoene synthase: E2P86_10965.
Step 3: 15-cis-Phytoene <=> 15,9'-dicis-Phytofluene. Reaction R09653. No gene is listed for this step.
Step 4: 15,9'-dicis-Phytofluene <=> 9,15,9'-tricis-zeta-Carotene. Reaction R09654. No gene is listed for this step.
Step 5: 9,15,9'-tricis-zeta-Carotene <=> 9,9'-dicis-zeta-Carotene. Reaction R09655. No gene is listed for this step.
Step 6: 9,9'-dicis-zeta-Carotene <=> 7,9,9'-tricis-Neurosporene. Reaction R09656. No gene is listed for this step.
Step 7: 7,9,9'-tricis-Neurosporene <=> 7,9,7',9'-tetracis-Lycopene. Reaction R09658. No gene is listed for this step.
Step 8: 7,9,7',9'-tetracis-Lycopene <=> Lycopene. Reaction R07512. No gene is listed for this step.
Step 9: From the product of step 2: 15-cis-Phytoene <=> all-trans-Phytofluene. 15-cis-Phytoene + Acceptor <=> all-trans-Phytofluene + Reduced acceptor (R09692, EC 1.3.99.28, 1.3.99.29, 1.3.99.31). Catalysed by phytoene desaturase: crtI (E2P86_10960).
Step 10: all-trans-Phytofluene <=> all-trans-zeta-Carotene. all-trans-Phytofluene + Acceptor <=> all-trans-zeta-Carotene + Reduced acceptor (R04787, EC 1.3.99.28, 1.3.99.29, 1.3.99.31). Catalysed by phytoene desaturase: crtI.
Step 11: all-trans-zeta-Carotene <=> all-trans-Neurosporene. all-trans-zeta-Carotene + Reduced acceptor + Oxygen <=> all-trans-Neurosporene + 2 H2O + Acceptor (R04798, EC 1.3.99.26, 1.3.99.28, 1.3.99.31). Catalysed by phytoene desaturase: crtI.
Step 12: all-trans-Neurosporene <=> Lycopene. all-trans-Neurosporene + Reduced acceptor + Oxygen <=> Lycopene + Acceptor + 2 H2O (R04800, EC 1.3.99.26, 1.3.99.31). Catalysed by phytoene desaturase: crtI.

## Reaction sequence 8
Step 1: 3-Methyl-2-oxobutanoic acid + Acetyl-CoA <=> alpha-Isopropylmalate. alpha-Isopropylmalate + CoA <=> Acetyl-CoA + 3-Methyl-2-oxobutanoic acid + H2O (R01213, EC 2.3.3.13). Catalysed by 2-isopropylmalate synthase: E2P86_01575.
Step 2: alpha-Isopropylmalate <=> (2R,3S)-3-Isopropylmalate. alpha-Isopropylmalate <=> 2-Isopropylmaleate + H2O (R03968, EC 4.2.1.33). Catalysed by 3-isopropylmalate/(R)-2-methylmalate dehydratase large subunit: leuC (E2P86_01595); 3-isopropylmalate/(R)-2-methylmalate dehydratase small subunit: leuD (E2P86_01590). Then: (2R,3S)-3-Isopropylmalate <=> 2-Isopropylmaleate + H2O (R04001, EC 4.2.1.33). Catalysed by 3-isopropylmalate/(R)-2-methylmalate dehydratase large subunit: leuC; 3-isopropylmalate/(R)-2-methylmalate dehydratase small subunit: leuD.
Step 3: (2R,3S)-3-Isopropylmalate => 4-Methyl-2-oxopentanoate. (2R,3S)-3-Isopropylmalate + NAD+ <=> (2S)-2-Isopropyl-3-oxosuccinate + NADH + H+ (R04426, EC 1.1.1.85). Catalysed by 3-isopropylmalate dehydrogenase: leuB (E2P86_01580). Then: 4-Methyl-2-oxopentanoate + CO2 <=> (2S)-2-Isopropyl-3-oxosuccinate (R01652). Non-enzymatic.

## Reaction sequence 9
Step 1: D-Glucose 1-phosphate <=> dTDP-glucose. dTTP + D-Glucose 1-phosphate <=> Diphosphate + dTDP-glucose (R02328, EC 2.7.7.24). Catalysed by glucose-1-phosphate thymidylyltransferase: E2P86_16695.
Step 2: dTDP-glucose <=> dTDP-4-oxo-6-deoxy-D-glucose. dTDP-glucose <=> dTDP-4-oxo-6-deoxy-D-glucose + H2O (R06513, EC 4.2.1.46). Catalysed by dTDP-glucose 4,6-dehydratase: rfbB (E2P86_16710), E2P86_16740.
Step 3: dTDP-4-oxo-6-deoxy-D-glucose <=> dTDP-4-dehydro-beta-L-rhamnose (R06514, EC 5.1.3.13). Catalysed by dTDP-4-dehydrorhamnose 3,5-epimerase: rfbC (E2P86_16705).
Step 4: dTDP-4-dehydro-beta-L-rhamnose <=> dTDP-L-rhamnose. dTDP-L-rhamnose + NADP+ <=> dTDP-4-dehydro-beta-L-rhamnose + NADPH + H+ (R02777, EC 1.1.1.133). Catalysed by dTDP-4-dehydrorhamnose reductase: E2P86_14950, rfbD (E2P86_16700).

## Reaction sequence 10
Step 1: Dimethylallyl diphosphate + Isopentenyl diphosphate <=> Geranyl diphosphate. Dimethylallyl diphosphate + Isopentenyl diphosphate <=> Diphosphate + Geranyl diphosphate (R01658, EC 2.5.1.1). Catalysed by geranylgeranyl diphosphate synthase, type II: E2P86_14595.
Step 2: Geranyl diphosphate + Isopentenyl diphosphate <=> trans,trans-Farnesyl diphosphate. Geranyl diphosphate + Isopentenyl diphosphate <=> Diphosphate + trans,trans-Farnesyl diphosphate (R02003, EC 2.5.1.10). Catalysed by geranylgeranyl diphosphate synthase, type II: E2P86_14595.
Step 3: trans,trans-Farnesyl diphosphate + Isopentenyl diphosphate <=> Geranylgeranyl diphosphate. trans,trans-Farnesyl diphosphate + Isopentenyl diphosphate <=> Diphosphate + Geranylgeranyl diphosphate (R02061, EC 2.5.1.29). Catalysed by geranylgeranyl diphosphate synthase, type II: E2P86_14595.

## Reaction sequence 11
Step 1: L-Serine <=> O-Acetyl-L-serine. L-Serine + Acetyl-CoA <=> O-Acetyl-L-serine + CoA (R00586, EC 2.3.1.30). Catalysed by serine O-acetyltransferase: E2P86_04640.
Step 2: O-Acetyl-L-serine + Hydrogen sulfide <=> L-Cysteine. O-Acetyl-L-serine + Hydrogen sulfide <=> L-Cysteine + Acetate (R00897, EC 2.5.1.47). Catalysed by cysteine synthase: E2P86_00685.

## Reaction sequence 12 (genes listed for only part of it)
Step 1: GTP <=> 2,5-Diamino-6-(5-phospho-D-ribosylamino)pyrimidin-4(3H)-one. GTP + 4 H2O <=> Formate + 2,5-Diamino-6-(5-phospho-D-ribosylamino)pyrimidin-4(3H)-one + 2 Orthophosphate (R00425, EC 3.5.4.25). Catalysed by 3,4-dihydroxy 2-butanone 4-phosphate synthase / GTP cyclohydrolase II: E2P86_04095.
Step 2: 2,5-Diamino-6-(5-phospho-D-ribosylamino)pyrimidin-4(3H)-one <=> 5-Amino-6-(5'-phosphoribosylamino)uracil. 2,5-Diamino-6-(5-phospho-D-ribosylamino)pyrimidin-4(3H)-one + H2O <=> 5-Amino-6-(5'-phosphoribosylamino)uracil + Ammonia (R03459, EC 3.5.4.26). Catalysed by diaminohydroxyphosphoribosylaminopyrimidine deaminase / 5-amino-6-(5-phosphoribosylamino)uracil reductase: ribD (E2P86_10840).
Step 3: 5-Amino-6-(5'-phosphoribosylamino)uracil <=> 5-Amino-6-(5'-phospho-D-ribitylamino)uracil. 5-Amino-6-(5'-phospho-D-ribitylamino)uracil + NADP+ <=> 5-Amino-6-(5'-phosphoribosylamino)uracil + NADPH + H+ (R03458, EC 1.1.1.193). Catalysed by diaminohydroxyphosphoribosylaminopyrimidine deaminase / 5-amino-6-(5-phosphoribosylamino)uracil reductase: ribD.
Step 4: 5-Amino-6-(5'-phospho-D-ribitylamino)uracil <=> 5-Amino-6-(1-D-ribitylamino)uracil. Reaction R07280. No gene is listed for this step.
Step 5: New starting compound: D-Ribulose 5-phosphate <=> L-3,4-Dihydroxybutan-2-one 4-phosphate. D-Ribulose 5-phosphate <=> L-3,4-Dihydroxybutan-2-one 4-phosphate + Formate (R07281, EC 4.1.99.12). Catalysed by 3,4-dihydroxy 2-butanone 4-phosphate synthase: ribB (E2P86_11330); 3,4-dihydroxy 2-butanone 4-phosphate synthase / GTP cyclohydrolase II: E2P86_04095.
Step 6: 5-Amino-6-(1-D-ribitylamino)uracil + L-3,4-Dihydroxybutan-2-one 4-phosphate <=> 6,7-Dimethyl-8-(D-ribityl)lumazine. 5-Amino-6-(1-D-ribitylamino)uracil + L-3,4-Dihydroxybutan-2-one 4-phosphate <=> 6,7-Dimethyl-8-(D-ribityl)lumazine + 2 H2O + Orthophosphate (R04457, EC 2.5.1.78). Catalysed by 6,7-dimethyl-8-ribityllumazine synthase: E2P86_16230.
Step 7: 6,7-Dimethyl-8-(D-ribityl)lumazine <=> Riboflavin. 2 6,7-Dimethyl-8-(D-ribityl)lumazine <=> Riboflavin + 5-Amino-6-(1-D-ribitylamino)uracil (R00066, EC 2.5.1.9). Catalysed by riboflavin synthase: E2P86_07555.
Step 8: Riboflavin <=> FMN. ATP + Riboflavin <=> ADP + FMN (R00549, EC 2.7.1.26). Catalysed by riboflavin kinase / FMN adenylyltransferase: E2P86_07630.
Step 9: FMN <=> FAD. ATP + FMN <=> Diphosphate + FAD (R00161, EC 2.7.7.2). Catalysed by riboflavin kinase / FMN adenylyltransferase: E2P86_07630.

## Reaction sequence 13 (genes listed for only part of it)
Step 1: D-Glyceraldehyde 3-phosphate + Pyruvate <=> 1-Deoxy-D-xylulose 5-phosphate. Pyruvate + D-Glyceraldehyde 3-phosphate <=> 1-Deoxy-D-xylulose 5-phosphate + CO2 (R05636, EC 2.2.1.7). Catalysed by 1-deoxy-D-xylulose-5-phosphate synthase: E2P86_18090.
Step 2: 1-Deoxy-D-xylulose 5-phosphate <=> 2-C-Methyl-D-erythritol 4-phosphate. 2-C-Methyl-D-erythritol 4-phosphate + NADP+ <=> 1-Deoxy-D-xylulose 5-phosphate + NADPH + H+ (R05688, EC 1.1.1.267). Catalysed by 1-deoxy-D-xylulose-5-phosphate reductoisomerase: E2P86_05810.
Step 3: 2-C-Methyl-D-erythritol 4-phosphate <=> 4-(Cytidine 5'-diphospho)-2-C-methyl-D-erythritol. Reaction R05633. No gene is listed for this step.
Step 4: 4-(Cytidine 5'-diphospho)-2-C-methyl-D-erythritol <=> 2-Phospho-4-(cytidine 5'-diphospho)-2-C-methyl-D-erythritol. 4-(Cytidine 5'-diphospho)-2-C-methyl-D-erythritol + ATP <=> 2-Phospho-4-(cytidine 5'-diphospho)-2-C-methyl-D-erythritol + ADP (R05634, EC 2.7.1.148). Catalysed by 4-diphosphocytidyl-2-C-methyl-D-erythritol kinase: E2P86_06820.
Step 5: 2-Phospho-4-(cytidine 5'-diphospho)-2-C-methyl-D-erythritol <=> 2-C-Methyl-D-erythritol 2,4-cyclodiphosphate. 2-Phospho-4-(cytidine 5'-diphospho)-2-C-methyl-D-erythritol <=> 2-C-Methyl-D-erythritol 2,4-cyclodiphosphate + CMP (R05637, EC 4.6.1.12). Catalysed by 2-C-methyl-D-erythritol 2,4-cyclodiphosphate synthase: E2P86_14805.
Step 6: 2-C-Methyl-D-erythritol 2,4-cyclodiphosphate <=> 1-Hydroxy-2-methyl-2-butenyl 4-diphosphate. 2-C-Methyl-D-erythritol 2,4-cyclodiphosphate + 2 Reduced ferredoxin <=> 1-Hydroxy-2-methyl-2-butenyl 4-diphosphate + H2O + 2 Oxidized ferredoxin (R08689, EC 1.17.7.1). Catalysed by (E)-4-hydroxy-3-methylbut-2-enyl-diphosphate synthase: ispG (E2P86_02940). Alternatively: 1-Hydroxy-2-methyl-2-butenyl 4-diphosphate + H2O + Oxidized flavodoxin <=> 2-C-Methyl-D-erythritol 2,4-cyclodiphosphate + Reduced flavodoxin (R10859, EC 1.17.7.3). Catalysed by (E)-4-hydroxy-3-methylbut-2-enyl-diphosphate synthase: ispG.
Step 7: 1-Hydroxy-2-methyl-2-butenyl 4-diphosphate <=> Isopentenyl diphosphate. 1-Hydroxy-2-methyl-2-butenyl 4-diphosphate + 2 Reduced ferredoxin + 2 H+ <=> Isopentenyl diphosphate + 2 Oxidized ferredoxin + H2O (R05884, EC 1.17.7.4). Catalysed by 4-hydroxy-3-methylbut-2-en-1-yl diphosphate reductase: E2P86_01355.
Step 8: Isopentenyl diphosphate <=> Dimethylallyl diphosphate (R01123, EC 5.3.3.2). Catalysed by isopentenyl-diphosphate Delta-isomerase: E2P86_10990.

## Reaction sequence 14 (genes listed for only part of it)
Step 1: L-Glutamyl-tRNA(Glu) <=> (S)-4-Amino-5-oxopentanoate. Reaction R04109 (hemA), as in step 2 of reaction sequence 3.
Step 2: (S)-4-Amino-5-oxopentanoate <=> 5-Aminolevulinate. Reaction R02272 (hemL, E2P86_07385), as in step 3 of reaction sequence 3.
Step 3: 5-Aminolevulinate <=> Porphobilinogen. Reaction R00036 (hemB), as in step 4 of reaction sequence 3.
Step 4: Porphobilinogen <=> Hydroxymethylbilane. Reaction R00084 (hemC), as in step 5 of reaction sequence 3.
Step 5: Hydroxymethylbilane <=> Uroporphyrinogen III. Reaction R03165 (E2P86_01375), as in step 6 of reaction sequence 3.
Step 6: Uroporphyrinogen III <=> Precorrin 2. 2 S-Adenosyl-L-methionine + Uroporphyrinogen III <=> 2 S-Adenosyl-L-homocysteine + Precorrin 2 (R03194, EC 2.1.1.107). Catalysed by uroporphyrin-III C-methyltransferase: cobA (E2P86_10155).
Step 7: Precorrin 2 <=> Sirohydrochlorin. Precorrin 2 + NAD+ <=> Sirohydrochlorin + NADH + H+ (R03947, EC 1.3.1.76). Catalysed by precorrin-2 dehydrogenase: E2P86_10160.
Step 8: Sirohydrochlorin <=> Siroheme. Reaction R02864. No gene is listed for this step.

## Reaction sequence 15 (genes listed for only part of it)
Step 1: Phosphoenolpyruvate + D-Erythrose 4-phosphate <=> 2-Dehydro-3-deoxy-D-arabino-heptonate 7-phosphate. Reaction R01826. No gene is listed for this step.
Step 2: 2-Dehydro-3-deoxy-D-arabino-heptonate 7-phosphate <=> 3-Dehydroquinate. 2-Dehydro-3-deoxy-D-arabino-heptonate 7-phosphate <=> 3-Dehydroquinate + Orthophosphate (R03083, EC 4.2.3.4). Catalysed by 3-dehydroquinate synthase: aroB (E2P86_08380).
Step 3: 3-Dehydroquinate <=> 3-Dehydroshikimate. 3-Dehydroquinate <=> 3-Dehydroshikimate + H2O (R03084, EC 4.2.1.10). Catalysed by 3-dehydroquinate dehydratase II: aroQ (E2P86_13625).
Step 4: 3-Dehydroshikimate <=> Shikimate. Reaction R02413. No gene is listed for this step.
Step 5: Shikimate <=> Shikimate 3-phosphate. ATP + Shikimate <=> ADP + Shikimate 3-phosphate (R02412, EC 2.7.1.71). Catalysed by shikimate kinase: E2P86_04615.
Step 6: Shikimate 3-phosphate <=> 5-O-(1-Carboxyvinyl)-3-phosphoshikimate. Phosphoenolpyruvate + Shikimate 3-phosphate <=> Orthophosphate + 5-O-(1-Carboxyvinyl)-3-phosphoshikimate (R03460, EC 2.5.1.19). Catalysed by 3-phosphoshikimate 1-carboxyvinyltransferase: aroA (E2P86_14370).
Step 7: 5-O-(1-Carboxyvinyl)-3-phosphoshikimate <=> Chorismate. 5-O-(1-Carboxyvinyl)-3-phosphoshikimate <=> Chorismate + Orthophosphate (R01714, EC 4.2.3.5). Catalysed by chorismate synthase: aroC (E2P86_14375).

## Reaction sequence 16 (genes listed for only part of it)
Step 1: Acetyl-CoA + Oxaloacetate <=> Citrate. Citrate + CoA <=> Acetyl-CoA + H2O + Oxaloacetate (R00351, EC 2.3.3.1, 2.3.3.5). Catalysed by citrate synthase: E2P86_05030; 2-methylcitrate synthase: prpC (E2P86_05375).
Step 2: Citrate <=> cis-Aconitate. Citrate <=> cis-Aconitate + H2O (R01325, EC 4.2.1.3). Catalysed by aconitate hydratase: E2P86_09575.
Step 3: cis-Aconitate <=> Isocitrate. Isocitrate <=> cis-Aconitate + H2O (R01900, EC 4.2.1.3). Catalysed by aconitate hydratase: E2P86_09575.
Step 4: Isocitrate <=> Glyoxylate. Reaction R00479. No gene is listed for this step.
Step 5: Acetyl-CoA + Glyoxylate => (S)-Malate. Reaction R00472 or R00473 then R10612. No gene is listed for this step.
Step 6: (S)-Malate <=> Oxaloacetate. (S)-Malate + NAD+ <=> Oxaloacetate + NADH + H+ (R00342, EC 1.1.1.37). Catalysed by malate dehydrogenase: E2P86_05270.

## Reaction sequence 17 (genes listed for only part of it)
Step 1: L-Valine <=> 3-Methyl-2-oxobutanoic acid. Reaction R01214 (E2P86_01625, E2P86_14645), as in step 5 of reaction sequence 1.
Step 2: 3-Methyl-2-oxobutanoic acid <=> 2-Dehydropantoate. 5,10-Methylenetetrahydrofolate + 3-Methyl-2-oxobutanoic acid + H2O <=> Tetrahydrofolate + 2-Dehydropantoate (R01226, EC 2.1.2.11). Catalysed by 3-methyl-2-oxobutanoate hydroxymethyltransferase: panB (E2P86_08315).
Step 3: 2-Dehydropantoate <=> (R)-Pantoate. Reaction R02472. No gene is listed for this step.
Step 4: New starting compound: L-Aspartate <=> beta-Alanine. L-Aspartate <=> beta-Alanine + CO2 (R00489, EC 4.1.1.11). Catalysed by aspartate 1-decarboxylase: E2P86_15945.
Step 5: (R)-Pantoate + beta-Alanine <=> Pantothenate. ATP + (R)-Pantoate + beta-Alanine <=> AMP + Diphosphate + Pantothenate (R02473, EC 6.3.2.1). Catalysed by pantoate--beta-alanine ligase: E2P86_15940.

## Reaction sequence 18 (genes listed for only part of it)
Step 1: Ammonia <=> L-Glutamine. ATP + L-Glutamate + Ammonia <=> ADP + Orthophosphate + L-Glutamine (R00253, EC 6.3.1.2). Catalysed by glutamine synthetase: E2P86_08190.
Step 2: L-Glutamine <=> Carbamoyl phosphate. 2 ATP + L-Glutamine + HCO3- + H2O <=> 2 ADP + Orthophosphate + L-Glutamate + Carbamoyl phosphate (R00575, EC 6.3.5.5). Catalysed by carbamoyl-phosphate synthase large subunit: carB (E2P86_15215); carbamoyl-phosphate synthase small subunit: carA (E2P86_03830).
Step 3: Carbamoyl phosphate <=> L-Citrulline. Reaction R01398. No gene is listed for this step.
Step 4: L-Citrulline <=> N-(L-Arginino)succinate. ATP + L-Citrulline + L-Aspartate <=> AMP + Diphosphate + N-(L-Arginino)succinate (R01954, EC 6.3.4.5). Catalysed by argininosuccinate synthase: argG (E2P86_15810).
Step 5: N-(L-Arginino)succinate <=> L-Arginine. N-(L-Arginino)succinate <=> Fumarate + L-Arginine (R01086, EC 4.3.2.1). Catalysed by argininosuccinate lyase: argH (E2P86_15715).
Step 6: L-Arginine <=> CO2 + Ammonia. Reaction R13308. No gene is listed for this step.

## Reaction sequence 19
Step 1: Chorismate <=> Prephenate (R01715, EC 5.4.99.5). Catalysed by chorismate mutase: E2P86_14365.
Step 2: Prephenate <=> Phenylpyruvate. Prephenate <=> Phenylpyruvate + H2O + CO2 (R01373, EC 4.2.1.51). Catalysed by prephenate dehydratase: E2P86_14360.
Step 3: Phenylpyruvate <=> L-Phenylalanine. L-Phenylalanine + 2-Oxoglutarate <=> Phenylpyruvate + L-Glutamate (R00694, EC 2.6.1.1, 2.6.1.9). Catalysed by aspartate aminotransferase: E2P86_07560, E2P86_12660; histidinol-phosphate aminotransferase: hisC.

## Reaction sequence 20 (genes listed for only part of it)
Step 1: Lycopene <=> gamma-Carotene. Reaction R05341. No gene is listed for this step.
Step 2: gamma-Carotene <=> beta-Carotene. Reaction R03824. No gene is listed for this step.
Step 3: beta-Carotene <=> beta-Cryptoxanthin. beta-Carotene + 2 Reduced ferredoxin + H+ + Oxygen <=> beta-Cryptoxanthin + 2 Oxidized ferredoxin + H2O (R07558, EC 1.14.15.24). Catalysed by beta-carotene 3-hydroxylase: E2P86_10980.
Step 4: beta-Cryptoxanthin <=> Zeaxanthin. beta-Cryptoxanthin + 2 Reduced ferredoxin + H+ + Oxygen <=> Zeaxanthin + 2 Oxidized ferredoxin + H2O (R07559, EC 1.14.15.24). Catalysed by beta-carotene 3-hydroxylase: E2P86_10980.

## Further reactions
3-Oxo-OPC8-CoA <=> OPC6-CoA. OPC6-CoA + Acetyl-CoA <=> CoA + 3-Oxo-OPC8-CoA (R07891, EC 2.3.1.16). Catalysed by acetyl-CoA acyltransferase: E2P86_00485.
3-Oxo-OPC6-CoA <=> OPC4-CoA. OPC4-CoA + Acetyl-CoA <=> CoA + 3-Oxo-OPC6-CoA (R07895, EC 2.3.1.16). Catalysed by acetyl-CoA acyltransferase: E2P86_00485.
3-Oxo-OPC4-CoA <=> (+)-7-Isojasmonic acid CoA. (+)-7-Isojasmonic acid CoA + Acetyl-CoA <=> CoA + 3-Oxo-OPC4-CoA (R07899, EC 2.3.1.16). Catalysed by acetyl-CoA acyltransferase: E2P86_00485.
Acetyl-CoA <=> Acetoacetyl-CoA. 2 Acetyl-CoA <=> CoA + Acetoacetyl-CoA (R00238, EC 2.3.1.16, 2.3.1.9). Catalysed by acetyl-CoA C-acetyltransferase: E2P86_05430; acetyl-CoA acyltransferase: E2P86_00485.
trans-Anhydromevalonate 5-phosphate <=> Isopentenyl phosphate. trans-Anhydromevalonate 5-phosphate <=> Isopentenyl phosphate + CO2 (R12895, EC 4.1.1.126). Catalysed by flavin prenyltransferase: E2P86_10790.
1,4-Dihydroxy-2-naphthoyl-CoA <=> 1,4-Dihydroxy-2-naphthoate. 1,4-Dihydroxy-2-naphthoyl-CoA + H2O <=> 1,4-Dihydroxy-2-naphthoate + CoA (R07262, EC 3.1.2.28). Catalysed by 1,4-dihydroxy-2-naphthoyl-CoA hydrolase: E2P86_00780.
Hydrogen peroxide <=> Oxygen. 2 Hydrogen peroxide <=> Oxygen + 2 H2O (R00009, EC 1.11.1.6). Catalysed by catalase: E2P86_01470.
Glycine <=> L-Serine. 5,10-Methylenetetrahydrofolate + Glycine + H2O <=> Tetrahydrofolate + L-Serine (R00945, EC 2.1.2.1). Catalysed by glycine hydroxymethyltransferase: E2P86_03765, E2P86_14915.
Hydroxypyruvate <=> D-Glycerate. D-Glycerate + NAD+ <=> Hydroxypyruvate + NADH + H+ (R01388, EC 1.1.1.26). Catalysed by glyoxylate reductase: E2P86_06035.
Glycine <=> Ammonia. Glycine + Tetrahydrofolate + NAD+ <=> 5,10-Methylenetetrahydrofolate + Ammonia + CO2 + NADH + H+ (R01221, EC 1.4.1.27). Catalysed by glycine cleavage system P protein (glycine dehydrogenase): gcvP (E2P86_00805); dihydrolipoyl dehydrogenase: lpdA (E2P86_15130), lpdA (E2P86_15145); glycine cleavage system T protein (aminomethyltransferase): gcvT (E2P86_00920); glycine cleavage system H protein: gcvH (E2P86_17960).
Demethylmenaquinol <=> Menaquinol. Demethylmenaquinol + S-Adenosyl-L-methionine <=> Menaquinol + S-Adenosyl-L-homocysteine (R09736, EC 2.1.1.163). Catalysed by demethylmenaquinone methyltransferase / 2-methoxy-6-polyprenyl-1,4-benzoquinol methylase: ubiE (E2P86_06005).
4-Hydroxybenzoate + all-trans-Polyprenyl diphosphate <=> 4-Hydroxy-3-polyprenylbenzoate. all-trans-Polyprenyl diphosphate + 4-Hydroxybenzoate <=> 4-Hydroxy-3-polyprenylbenzoate + Diphosphate (R05000, EC 2.5.1.39). Catalysed by 4-hydroxybenzoate polyprenyltransferase: E2P86_09970.
4-Hydroxy-3-polyprenylbenzoate <=> 2-Polyprenylphenol. 2-Polyprenylphenol + CO2 <=> 4-Hydroxy-3-polyprenylbenzoate (R04985, EC 4.1.1.98). Catalysed by 4-hydroxy-3-polyprenylbenzoate decarboxylase: E2P86_06500; flavin prenyltransferase: E2P86_10790.
2-Methoxy-6-all-trans-polyprenyl-1,4-benzoquinol <=> 5-Methoxy-2-methyl-3-(all-trans-polyprenyl)benzene-1,4-diol. S-Adenosyl-L-methionine + 2-Methoxy-6-all-trans-polyprenyl-1,4-benzoquinol <=> S-Adenosyl-L-homocysteine + 5-Methoxy-2-methyl-3-(all-trans-polyprenyl)benzene-1,4-diol (R09737, EC 2.1.1.201). Catalysed by demethylmenaquinone methyltransferase / 2-methoxy-6-polyprenyl-1,4-benzoquinol methylase: ubiE.
3,4-Dihydroxy-L-phenylalanine <=> 4,5-seco-Dopa. 3,4-Dihydroxy-L-phenylalanine + Oxygen <=> 4,5-seco-Dopa (R08836, EC 1.13.11.-). Catalysed by 4,5-DOPA dioxygenase extradiol: ygiD (E2P86_10485).
D-Fructose 6-phosphate <=> D-Mannose 6-phosphate. D-Mannose 6-phosphate <=> D-Fructose 6-phosphate (R00772, EC 5.3.1.8). Catalysed by mannose-6-phosphate isomerase: E2P86_03950.
D-Mannose 6-phosphate <=> D-Mannose 1-phosphate (R01818, EC 5.4.2.8). Catalysed by phosphomannomutase: glmM (E2P86_06955).
D-Mannose 1-phosphate <=> GDP-mannose. GTP + D-Mannose 1-phosphate <=> Diphosphate + GDP-mannose (R00885, EC 2.7.7.13). Catalysed by mannose-1-phosphate guanylyltransferase: E2P86_01165.
Anthraniloyl-CoA <=> 2-Methylquinolin-4-ol. Anthraniloyl-CoA + 2 Malonyl-CoA <=> 2-Methylquinolin-4-ol + 3 CO2 + 3 CoA (R12049, EC 2.3.1.-). Catalysed by acyl carrier protein: E2P86_02000.
Indoleglycerol phosphate <=> Indole. Indoleglycerol phosphate <=> Indole + D-Glyceraldehyde 3-phosphate (R02340, EC 4.2.1.20). Catalysed by tryptophan synthase alpha chain: E2P86_15050; tryptophan synthase beta chain: trpB.
L-Methionine <=> S-Adenosyl-L-methionine. Orthophosphate + Diphosphate + S-Adenosyl-L-methionine <=> ATP + L-Methionine + H2O (R00177, EC 2.5.1.6). Catalysed by S-adenosylmethionine synthetase: E2P86_01185.
ADP-glucose <=> Amylose. ADP-glucose + Amylose <=> ADP + Amylose (R02421, EC 2.4.1.21). Catalysed by starch synthase: E2P86_15935.
alpha-Carotene <=> Zeinoxanthin. alpha-Carotene + 2 Reduced ferredoxin + H+ + Oxygen <=> Zeinoxanthin + 2 Oxidized ferredoxin + H2O (R07530, EC 1.14.15.24). Catalysed by beta-carotene 3-hydroxylase: E2P86_10980.
Canthaxanthin <=> Phoenicoxanthin. Canthaxanthin + 2 Reduced ferredoxin + H+ + Oxygen <=> Phoenicoxanthin + 2 Oxidized ferredoxin + H2O (R07568, EC 1.14.15.24). Catalysed by beta-carotene 3-hydroxylase: E2P86_10980.
Phoenicoxanthin <=> Astaxanthin. Phoenicoxanthin + 2 Reduced ferredoxin + H+ + Oxygen <=> Astaxanthin + 2 Oxidized ferredoxin + H2O (R07572, EC 1.14.15.24). Catalysed by beta-carotene 3-hydroxylase: E2P86_10980.
L-Arogenate <=> L-Phenylalanine. L-Arogenate <=> L-Phenylalanine + H2O + CO2 (R00691, EC 4.2.1.51). Catalysed by prephenate dehydratase: E2P86_14360.

The pathway described above: Biosynthesis of secondary metabolites - Sphingobacterium psychroaquaticum
KEGG pathway spsc01110
Class: Pathway map
